One subsystem of Lachnospiraceae_bacterium_JC7_SEED_model (LuisSoares/MMinte), a genome-scale metabolic model of Lachnospiraceae bacterium JC7: 4 reactions and 9 genes.
The model file names no subsystems; reactions are grouped by the subsystem or pathway that their identifiers have in BiGG, VMH, KEGG or MetaCyc, so a group may be only a fragment of its pathway.

- NAD + Glycerol <=> NADH + H+ + Glycerone in the cytosol_0. glycerol NAD 2 oxidoreductase (EC 1.1.1.6), encoded by fig|1165092.3.peg.2113 or fig|1165092.3.peg.2113.
- ATP + Glycerone <=> ADP + H+ + Glycerone-phosphate in the cytosol_0. ATP:glycerone phosphotransferase (EC 2.7.1.29), encoded by fig|1165092.3.peg.3029.
- ATP + Glycerol <=> ADP + H+ + Glycerol-3-phosphate in the cytosol_0. ATP:glycerol 3-phosphotransferase (EC 2.7.1.30), encoded by RefSeq.1165092.3.ALYD01000009.CDS.29046.30545.rev or fig|1165092.3.peg.1097.
- NAD + Glycerol <=> NADH + H+ + D-Glyceraldehyde in the cytosol_0. Glycerol:NAD+ oxidoreductase (EC 1.1.1.-, 1.1.1.1, 1.1.1.21), encoded by fig|1165092.3.peg.1449 or fig|1165092.3.peg.2373 or fig|1165092.3.peg.2818 or fig|1165092.3.peg.1717 or fig|1165092.3.peg.2440.

Subsystem: Glycerolipid metabolism